Primary bile acid biosynthesis in Bacteroides barnesiae (metagenomic species pangenome msp_0377)
Subsystem of Gut microbiome atlas model msp_0377, a genome-scale metabolic model of Bacteroides barnesiae (metagenomic species pangenome msp_0377). It holds 8 reactions.
The model file names no subsystems; reactions are grouped by the subsystem or pathway that their identifiers have in BiGG, VMH, KEGG or MetaCyc, so a group may be only a fragment of its pathway.

1. Taurocholate amidohydrolase, EC 3.5.1.24
   H2O + Taurocholate <=> Taurine + Cholate  (cytosol)

2. chenodeoxycholoyltaurine amidohydrolase, EC 3.5.1.24, 3.5.1.74
   H2O + Taurochenodeoxycholate <=> Taurine + Chenodiol  (cytosol)

3. Glycochenodeoxycholate amidohydrolase, EC 3.5.1.24
   H2O + Glycochenodeoxycholate <=> Glycine + Chenodiol  (cytosol)

4. Glycocholate amidohydrolase, EC 3.5.1.24
   H2O + Glycocholate <=> Glycine + Cholate  (cytosol)

5. 3alpha,7alpha-Dihydroxy-5beta-cholestane:NAD+ oxidoreductase, EC 1.1.1.50, 1.1.1.53
   NADH + H+ + 7alpha-Hydroxy-5beta-cholestan-3-one => NAD + 5beta-Cholestane-3alpha,7alpha-diol  (cytosol)

6. 3alpha,7alpha-Dihydroxy-5beta-cholestane:NADP+ oxidoreductase, EC 1.1.1.50, 1.1.1.53
   NADPH + H+ + 7alpha-Hydroxy-5beta-cholestan-3-one => NADP + 5beta-Cholestane-3alpha,7alpha-diol  (cytosol)

7. 3alpha,7alpha,12alpha-Trihydroxy-5beta-cholestane:NAD+, EC 1.1.1.50, 1.1.1.53
   NADH + H+ + 7alpha,12alpha-Dihydroxy-5beta-cholestan-3-one => NAD + 3alpha,7alpha,12alpha-Trihydroxycoprostane  (cytosol)

8. 3alpha,7alpha,12alpha-Trihydroxy-5beta-cholestane:NADP+, EC 1.1.1.50, 1.1.1.53
   NADPH + H+ + 7alpha,12alpha-Dihydroxy-5beta-cholestan-3-one => NADP + 3alpha,7alpha,12alpha-Trihydroxycoprostane  (cytosol)